Inorganic Ion Transport and Metabolism in an organism or community that the file does not name
Subsystem of Dyella79_base (Unsaif/metabolic_modelling_advancements), a genome-scale metabolic model of an organism or community that the file does not name. It holds 31 reactions and 32 genes.
The model file names no subsystems; reactions are grouped by the subsystem or pathway that their identifiers have in BiGG, VMH, KEGG or MetaCyc, so a group may be only a fragment of its pathway.

reaction | equation | compartment | EC | gene rule | PMID
Arsenate reductase | Arsenate + 2 Reduced glutathione → Arsenite + Oxidized glutathione + H2O | cytosol | 1.20.4.1 | WP_035323824.1 | -
Chloride transport out via proton antiport (2:1) (periplasm) | H+ [cytosol] + 2 Chloride [periplasm] → 2 Chloride [cytosol] + H+ [periplasm] | several | - | WP_026633170.1 | -
Cobalt (Co+2) transport out via proton antiport (periplasm) | Co2+ [cytosol] + H+ [periplasm] → H+ [cytosol] + Co2+ [periplasm] | several | - | WP_026633167.1 | -
Cuprous Oxidase (Cu+1) | 4 Cu+ + 4 H+ + O2 → 4 Cu2+ + 2 H2O | periplasm | 1.16.3 | WP_026634759.1 or WP_026635969.1 | -
Copper transport in via permease (no H+) | Cu2+ [periplasm] → Cu2+ [cytosol] | several | - | - | -
Copper (Cu+2) ABC transporter (periplasm) | ATP [cytosol] + Cu2+ [cytosol] + H2O [cytosol] → ADP [cytosol] + H+ [cytosol] + Phosphate [cytosol] + Cu2+ [periplasm] | several | 3.6.3.4 | WP_081805265.1 | -
Iron (II) transport via ABC system (periplasm) | ATP [cytosol] + H2O [cytosol] + Fe2+ [periplasm] → ADP [cytosol] + Fe2+ [cytosol] + H+ [cytosol] + Phosphate [cytosol] | several | - | WP_026633686.1 | -
Enterochelin transport (secretion periplasm) | Enterochelin [periplasm] + H+ [periplasm] → H+ [cytosol] + Enterochelin [extracellular space] | several | - | WP_026634914.1 or WP_035322034.1 | -
Ferroxidase | 4 Fe2+ + 4 H+ + O2 → 4 Fe3+ + 2 H2O | periplasm | 1.16.3.1 | WP_026634759.1 or WP_026635969.1 | -
Magnesium (Mg+2) ABC transporter (ubtake, periplasm) | ATP [cytosol] + H2O [cytosol] + Magnesium [periplasm] → ADP [cytosol] + H+ [cytosol] + Magnesium [cytosol] + Phosphate [cytosol] | several | 3.6.3.2 | WP_026634526.1 or WP_026635501.1 or WP_081805066.1 | -
Manganese (Mn+2) transport out via proton antiport (periplasm) | Mn2+ [cytosol] + H+ [periplasm] → H+ [cytosol] + Mn2+ [periplasm] | several | - | WP_026633167.1 | -
Molybdate transport via ABC system (periplasm) | ATP [cytosol] + H2O [cytosol] + Molybdate [periplasm] → ADP [cytosol] + H+ [cytosol] + Molybdate [cytosol] + Phosphate [cytosol] | several | 3.6.3.29 | WP_026636602.1 and WP_051549025.1 and WP_081805281.1 and WP_081805282.1 | -
Sodium transport out via proton antiport (cytoplasm to periplasm) | Sodium [cytosol] + H+ [periplasm] → H+ [cytosol] + Sodium [periplasm] | several | - | WP_026636163.1 or WP_026636441.1 or WP_035323714.1 | -
Ammonia reversible transport (periplasm) | Ammonium [periplasm] ⇌ Ammonium [cytosol] | several | - | WP_035323303.1 (can also be spontaneous) | -
O2 transport via diffusion (periplasm) | O2 [periplasm] ⇌ O2 [cytosol] | several | - | none (spontaneous) | -
Phosphate reversible transport via symport (periplasm) | H+ [periplasm] + Phosphate [periplasm] ⇌ H+ [cytosol] + Phosphate [cytosol] | several | - | WP_026636797.1 | -
Phosphate transport via ABC system (uptake, periplasm) | ATP [cytosol] + H2O [cytosol] + Phosphate [periplasm] → ADP [cytosol] + H+ [cytosol] + 2 Phosphate [cytosol] | several | 3.6.3.27 | WP_026633108.1 and WP_026633109.1 and WP_035322032.1 and WP_035322034.1 | -
Salmochelin S4 Fe III transport via ABC system periplasm | ATP [cytosol] + H2O [cytosol] + Salmochelin-S4-Fe-III [periplasm] → ADP [cytosol] + H+ [cytosol] + Phosphate [cytosol] + Salmochelin-S4-Fe-III [cytosol] | several | - | - | -
Salmochelin S4 Fe III reduction Fe III unloading | FADH2 + 2 Salmochelin-S4-Fe-III → FAD + 2 Fe2+ + 2 H+ + 2 Salmochelin-S4 | cytosol | - | - | -
Salmochelin S4 transport secretion periplasm | H+ [periplasm] + Salmochelin-S4 [periplasm] → H+ [cytosol] + Salmochelin-S4 [extracellular space] | several | - | - | -
Sulfate transport via ABC system (periplasm) | ATP [cytosol] + H2O [cytosol] + Sulfate [periplasm] → ADP [cytosol] + H+ [cytosol] + Phosphate [cytosol] + Sulfate [cytosol] | several | 3.6.3.25 | WP_026636602.1 and WP_051549025.1 and WP_081805281.1 and WP_081805282.1 | -
Thiosulfate transport via ABC system (periplasm) | ATP [cytosol] + H2O [cytosol] + Thiosulfate [periplasm] → ADP [cytosol] + H+ [cytosol] + Phosphate [cytosol] + Thiosulfate [cytosol] | several | 3.6.3.25 | WP_026636602.1 and WP_051549025.1 and WP_081805281.1 and WP_081805282.1 | -
Cadmium (Cd+2) transport out via proton antiport (periplasm) | Cadmium [cytosol] + H+ [periplasm] → H+ [cytosol] + Cadmium [periplasm] | several | - | WP_026633167.1 | -
Cadmium (+2) transport in via permease (no H+) | Cadmium [periplasm] → Cadmium [cytosol] | several | - | - | -
Potassium ABC transporter (periplasm) | ATP [cytosol] + H2O [cytosol] + Potassium [periplasm] → ADP [cytosol] + H+ [cytosol] + Potassium [cytosol] + Phosphate [cytosol] | several | 3.6.3.12 | WP_026635446.1 and WP_026635449.1 and WP_026635450.1 | -
Potassium transport out via proton antiport (periplasm) | Potassium [cytosol] + H+ [periplasm] → H+ [cytosol] + Potassium [periplasm] | several | - | WP_026633250.1 or WP_026635480.1 or WP_026636129.1 or WP_026636163.1 or WP_026636793.1 or WP_035323714.1 | -
Potassium transport in via proton symport (periplasm) | H+ [periplasm] + Potassium [periplasm] → H+ [cytosol] + Potassium [cytosol] | several | - | WP_051548331.1 | -
Nickle (Ni+2) transport out via proton antiport (periplasm) | Nickel [cytosol] + H+ [periplasm] → H+ [cytosol] + Nickel [periplasm] | several | - | WP_026633167.1 | -
Nickel transport via ABC system (uptake, periplasm) | ATP [cytosol] + H2O [cytosol] + Nickel [periplasm] → ADP [cytosol] + H+ [cytosol] + Nickel [cytosol] + Phosphate [cytosol] | several | 3.6.3.24 | WP_026635501.1 | -
Zinc (Zn+2) transport out via proton antiport (periplasm) | Zinc [cytosol] + H+ [periplasm] → H+ [cytosol] + Zinc [periplasm] | several | - | WP_026633167.1 | -
Zinc transport in via permease (no H+) | Zinc [periplasm] → Zinc [cytosol] | several | - | - | -